unknown_taxon_SEED_model (freiburgermsu/CommScores): beta-Alanine metabolism
Organism: an organism or community that the file does not name
4 reactions and 35 genes.
The model file names no subsystems; reactions are grouped by the subsystem or pathway that their identifiers have in BiGG, VMH, KEGG or MetaCyc, so a group may be only a fragment of its pathway.

1. 3 Oxopropanoate NAD plus oxidoreductase decarboxylating CoA acetylating, EC 1.2.1.18, 1.2.1.27
   NAD + CoA + 3-Oxopropanoate <=> NADH + CO2 + Acetyl-CoA  (cytosol)
   Genes: PP_S15_assembly.RAST.CDS.1705 or PP_S15_assembly.RAST.CDS.1705_mRNA

2. L-Alanine:3-oxopropanoate aminotransferase, EC 2.6.1.18
   L-Alanine + 3-Oxopropanoate <=> Pyruvate + beta-Alanine  (cytosol)
   Genes: PP_S15_assembly.RAST.CDS.1352 or PP_S15_assembly.RAST.CDS.1352_mRNA or PP_S15_assembly.RAST.CDS.2882 or PP_S15_assembly.RAST.CDS.2882_mRNA or PP_S15_assembly.RAST.CDS.4071 or PP_S15_assembly.RAST.CDS.4071_mRNA or PP_S15_assembly.RAST.CDS.5025 or PP_S15_assembly.RAST.CDS.5025_mRNA

3. 3 aminopropanal NAD plus oxidoreductase, EC 1.2.1.-, 1.2.1.19, 1.2.1.3
   NADH + 2 H+ + beta-Alanine <=> H2O + NAD + 3-Aminopropanal  (cytosol)
   Genes: PP_S15_assembly.RAST.CDS.1285 or PP_S15_assembly.RAST.CDS.1449 or PP_S15_assembly.RAST.CDS.1449_mRNA or PP_S15_assembly.RAST.CDS.2766 or PP_S15_assembly.RAST.CDS.2766_mRNA or PP_S15_assembly.RAST.CDS.277 or PP_S15_assembly.RAST.CDS.277_mRNA or PP_S15_assembly.RAST.CDS.2881 or PP_S15_assembly.RAST.CDS.2881_mRNA or PP_S15_assembly.RAST.CDS.3264 or PP_S15_assembly.RAST.CDS.3264_mRNA or PP_S15_assembly.RAST.CDS.354 or PP_S15_assembly.RAST.CDS.354_mRNA or PP_S15_assembly.RAST.CDS.4717 or PP_S15_assembly.RAST.CDS.4717_mRNA or PP_S15_assembly.RAST.CDS.4760 or PP_S15_assembly.RAST.CDS.4760_mRNA or PP_S15_assembly.RAST.CDS.4972 or PP_S15_assembly.RAST.CDS.4972_mRNA or PP_S15_assembly.RAST.CDS.504 or PP_S15_assembly.RAST.CDS.504_mRNA or PP_S15_assembly.RAST.CDS.628 or PP_S15_assembly.RAST.CDS.628_mRNA

4. Pantoate beta alanine ligase AMP forming, EC 6.3.2.1
   ATP + beta-Alanine + Pantoate => PPi + AMP + 2 H+ + PAN  (cytosol)
   Genes: PP_S15_assembly.RAST.CDS.5256 or PP_S15_assembly.RAST.CDS.5256_mRNA